Tryptophan metabolism in Legionella pneumophila subsp. pneumophila (strain Philadelphia 1 / ATCC 33152 / DSM 7513)
Subsystem of Path2Models BMID000000140877, a genome-scale metabolic model of Legionella pneumophila subsp. pneumophila (strain Philadelphia 1 / ATCC 33152 / DSM 7513). It holds 13 reactions and 16 genes.
The model assigns no subsystems; reactions are grouped by the KEGG pathway of their KEGG reaction, so a group may be only a fragment of its pathway. Arrows are two-way because the pipeline did not curate directions.

reaction | equation | compartment | EC | gene rule | PMID
(S)-3-Hydroxybutanoyl-CoA hydro-lyase | H2O + crotonoyl-CoA(4-) <-> (S)-3-hydroxybutanoyl-CoA(4-) | intracellular | 4.2.1.-, 4.2.1.116, 4.2.1.17, 4.2.1.55 | lpg1596 or lpg0869 | -
(S)-3-Hydroxybutanoyl-CoA:NAD+ oxidoreductase | H(+) + NADH(2-) + acetoacetyl-CoA(4-) <-> (S)-3-hydroxybutanoyl-CoA(4-) + NAD(+) | intracellular | 1.1.1.157, 1.1.1.211, 1.1.1.35 | lpg1352 or lpg1596 or lpg1942 | -
2-oxoadipate dehydrogenase complex | CoA + 2-oxoadipate(2-) + NAD(+) <-> NADH(2-) + CO(2) + glutaryl-CoA(5-) | intracellular | 1.2.1.52, 1.2.4.2, 1.8.1.4, 2.3.1.61 | lpg0532 | -
Glutaryl-CoA:(acceptor) 2,3-oxidoreductase (decarboxylating) | CO(2) + crotonoyl-CoA(4-) + a reduced electron-transfer flavoprotein <-> Electron-transferring flavoprotein + glutaryl-CoA(5-) | intracellular | 1.3.8.6, 1.3.99.7 | lpg2580 | -
3-(indol-3-yl)pyruvate carboxy-lyase [(2-indol-3-yl)acetaldehyde-forming] | H(+) + 3-(indol-3-yl)pyruvate <-> CO(2) + indole-3-acetaldehyde | intracellular | 4.1.1.43, 4.1.1.74 | lpg1155 | -
Indole-3-acetaldehyde:NAD+ oxidoreductase | H2O + indole-3-acetaldehyde + NAD(+) <-> 2 H(+) + NADH(2-) + indole-3-acetate | intracellular | 1.2.1.3 | lpg1351 | -
Indole-3-acetamide amidohydrolase | H2O + indole-3-acetamide <-> NH4(+) + indole-3-acetate | intracellular | 3.5.1.4 | lpg2355 or lpg2852 | -
3-Indoleacetonitrile aminohydrolase | H(+) + indole-3-acetonitrile + 2 H2O <-> H(+) + NH4(+) + indole-3-acetate | intracellular | 3.5.5.1 | lpg0950 | -
5-Hydroxyindoleacetaldehyde:NAD+ oxidoreductase | 2 H(+) + NADH(2-) + (5-hydroxyindol-3-yl)acetate <-> (5-hydroxyindol-3-yl)acetaldehyde + H2O + NAD(+) | intracellular | 1.2.1.3 | lpg1351 | -
5-hydroxyindoleacetaldehyde:oxygen oxidoreductase | H(+) + (5-hydroxyindol-3-yl)acetate + hydrogen peroxide <-> (5-hydroxyindol-3-yl)acetaldehyde + H2O + dioxygen | intracellular | 1.2.3.1 | lpg1351 | -
L-Kynurenine,NADPH:oxygen oxidoreductase (3-hydroxylating) | H2O + NADP(+) + 3-hydroxy-L-kynurenine zwitterion <-> H(+) + L-kynurenine zwitterion + dioxygen + NADPH | intracellular | 1.14.13.9 | lpg0892 | -
R02670 | 2 H(+) + 2 hydrogen peroxide + 2 superoxide + Cinnavalininate <-> 2 3-hydroxyanthranilate + 4 dioxygen | intracellular | 1.11.1.21, 1.11.1.6 | lpg0194 or lpg2389 | -
Acetyl-CoA:acetyl-CoA C-acetyltransferase | CoA + acetoacetyl-CoA(4-) <-> 2 acetyl-CoA(4-) | intracellular | 2.3.1.16, 2.3.1.9 | lpg1597 or lpg1825 | -

Genes: lpg1352, lpg1596, lpg1942, lpg0869, lpg1597, lpg1825, lpg2580, lpg1155, lpg0532, lpg0892, lpg1351, lpg2355, lpg2852, lpg0950, lpg0194, lpg2389